84112.3 (emmamglass/Bacterial_Pathogens_GENRE_Database): genome-scale metabolic model of Eggerthella lenta
File 84112.3.sbml in the GitHub repository emmamglass/Bacterial_Pathogens_GENRE_Database.

The model has 1133 reactions, 1227 metabolites and 1080 genes. Metabolites by compartment: cytosol 1185, extracellular 42.
The model file names no subsystems; reactions are grouped by the subsystem or pathway that their identifiers have in BiGG, VMH, KEGG or MetaCyc, so a group may be only a fragment of its pathway.

Subsystems (reactions, genes):
- Reactions with no subsystem: 160, 171
- Purine metabolism: 82, 129
- Pyrimidine metabolism: 52, 67
- Exchange and demand reactions: 43, 0
- Transport: 37, 0
- Fatty acid biosynthesis: 36, 21
- Arginine and proline metabolism: 29, 42
- Porphyrin and chlorophyll metabolism: 24, 31
- Amino sugar and nucleotide sugar metabolism: 23, 25
- Ubiquinone and other terpenoid-quinone biosynthesis: 23, 21
- Glycolysis / Gluconeogenesis: 22, 38
- Glycine, serine and threonine metabolism: 21, 24
- Metabolism of xenobiotics by cytochrome P450: 20, 2
- Aminoacyl-tRNA biosynthesis: 19, 29
- Nicotinate and nicotinamide metabolism: 18, 19
- Phenylalanine, tyrosine and tryptophan biosynthesis: 18, 17
- Valine, leucine and isoleucine biosynthesis: 17, 12
- Cysteine and methionine metabolism: 17, 21
- Valine, leucine and isoleucine degradation: 17, 13
- Pentose phosphate pathway: 16, 18
- Phenylalanine metabolism: 15, 37
- Histidine metabolism: 14, 16
- Folate biosynthesis: 14, 14
- Vitamin B6 metabolism: 13, 8
- Glycerophospholipid metabolism: 13, 14
- Pantothenate and CoA biosynthesis: 13, 13
- Alanine, aspartate and glutamate metabolism: 12, 26
- Terpenoid backbone biosynthesis: 11, 11
- Pyruvate metabolism: 11, 16
- Glycerolipid metabolism: 11, 16
- Lysine biosynthesis: 10, 20
- One carbon pool by folate: 10, 12
- Thiamine metabolism: 10, 12
- Citrate cycle (TCA cycle): 9, 55
- Peptidoglycan biosynthesis: 9, 15
- Selenocompound metabolism: 9, 27
- Methane metabolism: 8, 19
- Limonene and pinene degradation: 8, 8
- Fructose and mannose metabolism: 7, 8
- Propanoate metabolism: 7, 12
- Drug metabolism - other enzymes: 7, 10
- Butanoate metabolism: 7, 6
- Fatty Acid Degradation: 7, 10
- Nitrogen metabolism: 6, 18
- Glucosinolate biosynthesis: 6, 1
- Glutathione metabolism: 6, 5
- Sulfur metabolism: 6, 47
- Glyoxylate and dicarboxylate metabolism: 6, 19
- Riboflavin metabolism: 6, 6
- Tryptophan metabolism: 6, 9
- Starch and sucrose metabolism: 6, 14
- Streptomycin biosynthesis: 6, 6
- Fatty acid elongation: 6, 1
- Chloroalkane and chloroalkene degradation: 5, 7
- Pentose and glucuronate interconversions: 5, 6
- beta-Alanine metabolism: 5, 9
- Carotenoid biosynthesis: 5, 2
- Nitrotoluene degradation: 4, 15
- Biotin metabolism: 4, 5
- Lipopolysaccharide biosynthesis: 4, 4
- D-Glutamine and D-glutamate metabolism: 4, 4
- Tyrosine metabolism: 4, 3
- Taurine and hypotaurine metabolism: 4, 3
- Drug metabolism - cytochrome P450: 4, 2
- Galactose metabolism: 3, 5
- Phosphonate and phosphinate metabolism: 3, 3
- Benzoate degradation: 3, 7
- fatty acid beta-oxidation II (peroxisome): 3, 5
- Aminobenzoate degradation: 3, 6
- Inositol phosphate metabolism: 3, 1
- D-Alanine metabolism: 3, 9
- phytyl diphosphate biosynthesis: 3, 2
- Biosynthesis of 12-, 14- and 16-membered macrolides: 3, 1
- Monoterpenoid biosynthesis: 3, 1
- Primary bile acid biosynthesis: 3, 1
- L-lysine fermentation to acetate and butanoate: 3, 0
- Arachidonic acid metabolism: 2, 1
- Butirosin and neomycin biosynthesis: 2, 6
- molybdenum cofactor biosynthesis: 2, 9
- Carbon fixation in photosynthetic organisms: 2, 4
- Steroid degradation: 2, 5
- Ascorbate and aldarate metabolism: 2, 4
- Caprolactam degradation: 2, 5
- Naphthalene degradation: 2, 1
- muropeptide degradation: 2, 0
- peptidoglycan biosynthesis V (beta-lactam resistance): 2, 0
- Biosynthesis of unsaturated fatty acids: 1, 7
- N-Glycan biosynthesis: 1, 4
- Styrene degradation: 1, 4
- Penicillin and cephalosporin biosynthesis: 1, 4
- citrate lyase activation: 1, 1
- beta-alanine biosynthesis II: 1, 4
- Sphingolipid metabolism: 1, 1
- Steroid hormone biosynthesis: 1, 1
- S-methyl-5'-thioadenosine degradation III: 1, 7
- Glycosphingolipid biosynthesis - ganglio series: 1, 2
- Biosynthesis of ansamycins: 1, 2
- Chlorocyclohexane and chlorobenzene degradation: 1, 1
- Synthesis and degradation of ketone bodies: 1, 1
- Geraniol degradation: 1, 1
- unsaturated, even numbered fatty acid beta-oxidation: 1, 1
- Cutin, suberine and wax biosynthesis: 1, 1
- enterobacterial common antigen biosynthesis: 1, 2
- Ether lipid metabolism: 1, 1
- Polyketide sugar unit biosynthesis: 1, 1
- Tropane, piperidine and pyridine alkaloid biosynthesis: 1, 3
- Insect hormone biosynthesis: 1, 2
- Retinol metabolism: 1, 1
- superpathway of seleno-compound metabolism: 1, 1
- cyanate degradation: 1, 2
- Zeatin biosynthesis: 1, 1
- glycerol degradation V: 1, 2
- dTDP-3-acetamido-alpha-D-fucose biosynthesis: 1, 1
- palmitate biosynthesis I (animals and fungi): 1, 0
- indolmycin biosynthesis: 1, 0
- Steroid biosynthesis: 1, 0
- 6'-dechloromelleolide F biosynthesis: 1, 0
- lovastatin biosynthesis: 1, 0
- Lysine degradation: 1, 0
- L-isoleucine degradation I: 1, 0
- L-valine degradation I: 1, 0
- superpathway of coenzyme A biosynthesis III (mammals): 1, 0
- archaetidylserine and archaetidylethanolamine biosynthesis: 1, 0
- poly(ribitol phosphate) wall teichoic acid biosynthesis I (B. subtilis): 1, 0
- nitrite-dependent anaerobic methane oxidation: 1, 0
- nitrogen fixation II (flavodoxin): 1, 0

Biomass reaction Biomass Reaction: 0.4 Protein biosynthesis + 0.15 RNA transcription + 0.05 DNA replication + 0.05 Lipid + 0.2 Cell Wall polymer + 0.2 Cofactor Pool + 20 H2O + 20 ATP => Biomass + 20 ADP + 20 Phosphate